2-Acyl-sn-glycero-3-phosphoglycerol (N-C18:1) metabolism (SMP0695299)

Organism: Parasutterella excrementihominis YIT 11859
Category: Metabolite Pathway / Metabolic
Propagated by homology from SMP0653543

Description
The metabolism of 1-Acyl-sn-glycero-3-phosphoethanolamine compounds represents a tightly coordinated sequence of biosynthetic and degradative processes that connect lipid metabolism with central carbon pathways such as glycolysis. The pathway typically begins with the formation of glycerol 3-phosphate, generated through the NADPH-dependent reduction of dihydroxyacetone phosphate (DHAP) by glycerol-3-phosphate dehydrogenase, linking the lipid pathway to glycolytic intermediates. This glycerol 3-phosphate then serves as a foundational scaffold for phospholipid biosynthesis. In the first acylation step, glycerol-3-phosphate acyltransferase transfers an acyl group from a corresponding acyl-CoA (such as lauroyl-, myristoyl-, or palmitoyl-CoA) to the sn-1 position, producing a lysophosphatidic acid (LysoPA) species. A second acyl chain, typically unsaturated, is added at the sn-2 position by 1-acylglycerol-3-phosphate O-acyltransferase, forming a fully acylated phosphatidic acid (PA). This PA is then activated by CDP-diglyceride synthetase using cytidine triphosphate (CTP) to yield CDP-diacylglycerol (CDP-DG), a key intermediate in the biosynthesis of phospholipids. Through the action of phosphatidylserine synthase, L-serine is incorporated to form phosphatidylserine (PS), which is subsequently decarboxylated by phosphatidylserine decarboxylase to produce phosphatidylethanolamine (PE). This PE can then undergo N-acylation of its ethanolamine headgroup, catalyzed by phospholipase A1, which transfers an additional acyl group (often saturated) from an acyl-CoA to form 1-Acyl-sn-glycero-3-phosphoethanolamine (N-acyl-PE). At this point, the N-acyl-PE molecule may function as a membrane-associated signaling or structural lipid. However, it can also be routed back into central metabolism. Glycerophosphoryl diester phosphodiesterase hydrolyzes the compound to yield 1-acyl-sn-glycerol 3-phosphate, ethanolamine, and a proton. The liberated ethanolamine is further catabolized by ethanolamine ammonia-lyase, which converts it into acetaldehyde and ammonia. Acetaldehyde is then oxidized by acetaldehyde dehydrogenase in the presence of NAD⁺ and Coenzyme A to form acetyl-CoA, a core metabolic intermediate that feeds directly into the TCA cycle or glycolysis via the acetyl-CoA.